Riboflavin metabolism in Ketogulonicigenium vulgare (strain Y25)
Subsystem of Path2Models BMID000000141904, a genome-scale metabolic model of Ketogulonicigenium vulgare (strain Y25). It holds 11 reactions and 13 genes.
The model assigns no subsystems; reactions are grouped by the KEGG pathway of their KEGG reaction, so a group may be only a fragment of its pathway. Arrows are two-way because the pipeline did not curate directions.

reaction | equation | compartment | EC | gene rule | PMID
ATP:FMN adenylyltransferase | H(+) + ATP + flavin mononucleotide ⇌ diphosphate(3-) + FAD | intracellular | 2.7.7.2 | EIO_0937 or MetaCyc_GHQW_937_MONOMER | -
GTP 7,8-8,9-dihydrolase (diphosphate-forming) | 3 H2O + GTP ⇌ 2 H(+) + diphosphate(3-) + formate + 2,5-diamino-4-hydroxy-6-(5-phosphonatoribosylamino)pyrimidine(3-) | intracellular | 3.5.4.25 | EIO_0648 or EIO_0649 or MetaCyc_GHQW_648_MONOMER or MetaCyc_GHQW_649_MONOMER | -
2,5-Diamino-6-hydroxy-4-(5-phosphoribosylamino)-pyrimidine 2-aminohydrolase | H(+) + H2O + 2,5-diamino-4-hydroxy-6-(5-phosphonatoribosylamino)pyrimidine(3-) ⇌ NH4(+) + 5-amino-6-(5-phospho-D-ribosylamino)uracil | intracellular | 3.5.4.26 | EIO_0647 or MetaCyc_GHQW_647_MONOMER | -
5-amino-6-(5-phosphoribitylamino)uracil:NADP+ 1'-oxidoreductase | H(+) + 5-amino-6-(5-phospho-D-ribosylamino)uracil + NADPH ⇌ 5-amino-6-(5-phospho-D-ribitylamino)uracil + NADP(+) | intracellular | 1.1.1.193 | EIO_0647 or MetaCyc_GHQW_647_MONOMER | -
R07280 | 5-amino-6-(D-ribitylamino)uracil + phosphate ⇌ 5-amino-6-(5-phospho-D-ribitylamino)uracil + H2O | intracellular | 3.1.3.- | - | -
FMNH2:NADP+ oxidoreductase | 2 H(+) + flavin mononucleotide + NADPH ⇌ FMNH2 + NADP(+) | intracellular | 1.5.1.-, 1.5.1.29, 1.5.1.38, 1.5.1.39 | MetaCyc_GHQW_2249_MONOMER | -
D-ribulose 5-phosphate formate-lyase (L-3,4-dihydroxybutan-2-one 4-phosphate-forming) | H(+) + 1-deoxy-L-glycero-tetrulose 4-phosphate + formate ⇌ D-ribulose 5-phosphate(2-) | intracellular | 4.1.99.12 | EIO_0648 or EIO_0649 or MetaCyc_GHQW_648_MONOMER | -
ATP:riboflavin 5'-phosphotransferase | H(+) + flavin mononucleotide + ADP ⇌ riboflavin + ATP | intracellular | 2.7.1.26 | EIO_0937 or MetaCyc_GHQW_937_MONOMER | -
6,7-Dimethyl-8-(1-D-ribityl)lumazine:6,7-dimethyl-8-(1-D-ribityl)lumazine 2,3-butanediyltransferase | H(+) + riboflavin + 5-amino-6-(D-ribitylamino)uracil ⇌ H(+) + 2 6,7-dimethyl-8-(1-D-ribityl)lumazine | intracellular | 2.5.1.9 | EIO_1675 or MetaCyc_GHQW_650_MONOMER or MetaCyc_GHQW_1675_MONOMER | -
5-amino-6-(D-ribitylamino)uracil butanedionetransferase | H(+) + 6,7-dimethyl-8-(1-D-ribityl)lumazine + 2 H2O + phosphate ⇌ H(+) + 1-deoxy-L-glycero-tetrulose 4-phosphate + 5-amino-6-(D-ribitylamino)uracil | intracellular | 2.5.1.78, 2.5.1.9 | EIO_0650 or MetaCyc_GHQW_650_MONOMER | -
CTP:riboflavin 5'-phosphotransferase | H(+) + CDP + flavin mononucleotide ⇌ riboflavin + CTP(3-) | intracellular | 2.7.1.161 | EIO_0937 | -

Genes: EIO_0648, EIO_0649, MetaCyc_GHQW_648_MONOMER, EIO_0937, MetaCyc_GHQW_937_MONOMER, MetaCyc_GHQW_649_MONOMER, EIO_0647, MetaCyc_GHQW_647_MONOMER, EIO_0650, MetaCyc_GHQW_650_MONOMER, EIO_1675, MetaCyc_GHQW_1675_MONOMER, MetaCyc_GHQW_2249_MONOMER